One subsystem of AGORA2 Staphylococcus aureus M1068, a genome-scale metabolic model of Staphylococcus aureus M1068, version 2.01: 10 reactions and 4 genes.

reaction | equation | compartment | EC | gene rule | PMID
DCMP Deaminase | dCMP + H2O + H+ ⇌ dUMP + Ammonium | cytosol | 3.5.4.12 | WW1_RS11360 | -
5-Nucleotidase (dUMP) | dUMP + H2O → Deoxyuridine + phosphate | cytosol | 3.1.3.5, 3.1.3.89 | WW1_RS17390 | -
5-Nucleotidase (UMP) | H2O + UMP → phosphate + Uridine | cytosol | 3.1.3.5 | WW1_RS17390 | -
Pyrimidine-Nucleoside Phosphorylase (Uracil) | phosphate + Uridine ⇌ alpha-D-Ribose 1-phosphate + uracil | cytosol | 2.4.2.2, 2.4.2.3 | WW1_RS14435 | -
pyrimidine nucleoside phosphorylase cytosine | cytosine + alpha-D-Ribose 1-phosphate ⇌ Cytidine + phosphate | cytosol | 2.4.2.2 | WW1_RS14435 | -
Cytidine Deaminase | Cytidine + H2O + H+ → Ammonium + Uridine | cytosol | 3.5.4.5 | WW1_RS11260 | -
5-Nucleotidase (dCMP) | dCMP + H2O → Deoxycytidine + phosphate | cytosol | 3.1.3.5, 3.1.3.89 | WW1_RS17390 | -
Deoxycytidine Deaminase | Deoxycytidine + H2O + H+ → Deoxyuridine + Ammonium | cytosol | 3.5.4.5 | WW1_RS11260 | -
5-Nucleotidase (CMP) | CMP + H2O → Cytidine + phosphate | cytosol | 3.1.3.5, 3.1.3.91 | WW1_RS17390 | -
5-Nucleotidase (dTMP) | dTMP + H2O → phosphate + Thymidine | cytosol | 3.1.3.35, 3.1.3.5, 3.1.3.89 | WW1_RS17390 | -

Genes: WW1_RS11260, WW1_RS11360, WW1_RS17390, WW1_RS14435

Subsystem: Pyrimidine catabolism